Pentose phosphate pathway in an organism or community that the file does not name
Subsystem of MEint3864 (joshamilton/Hamilton_acI_2017), a genome-scale metabolic model of an organism or community that the file does not name. It holds 5 reactions and 5 genes.
The model file names no subsystems; reactions are grouped by the subsystem or pathway that their identifiers have in BiGG, VMH, KEGG or MetaCyc, so a group may be only a fragment of its pathway.

- Glyceraldehyde3-phosphate + Sedoheptulose7-phosphate ⇌ ribose-5-phosphate + D-Xylulose5-phosphate in the cytosol. Sedoheptulose-7-phosphate:D-glyceraldehyde-3-phosphate (EC 2.2.1.1), encoded by MEint3864_CDS_884.
- ribose-5-phosphate ⇌ PRPP in the cytosol. ATP:D-ribose-5-phosphate pyrophosphotransferase (EC 2.7.6.1), encoded by MEint3864_CDS_1242.
- ribose-5-phosphate ⇌ D-Ribulose5-phosphate in the cytosol. D-Ribose-5-phosphate ketol-isomerase (EC 5.3.1.6), encoded by MEint3864_CDS_1081.
- D-Ribulose5-phosphate ⇌ D-Xylulose5-phosphate in the cytosol. D-Ribulose-5-phosphate 3-epimerase (EC 5.1.3.1), encoded by MEint3864_CDS_1465.
- Glyceraldehyde3-phosphate + Sedoheptulose7-phosphate ⇌ D-fructose-6-phosphate + D-Erythrose4-phosphate in the cytosol. Sedoheptulose-7-phosphate:D-glyceraldehyde-3-phosphate (EC 2.2.1.2), encoded by MEint3864_CDS_885.